AGORA2 Klebsiella pneumoniae subsp pneumoniae KpQ3: Sulfur metabolism
Organism: Klebsiella pneumoniae subsp pneumoniae KpQ3
12 reactions and 25 genes.
Reactions are grouped by the subsystem they have in other AGORA2 strains.

reaction | equation | compartment | EC | gene rule | PMID
S-Alkyl-L-cysteine S-oxide alkyl-sulfenate-lyase | S-Alkyl-L-cysteine S-oxide ⇌ 2-aminoacrylic acid + Alkyl sulfenate | cytoplasm | - | WP_004150915.1 or WP_004149836.1 or B819_RS19890 | -
thiol-containing-reductant:hydroperoxide oxidoreductase | 2 Aryl thiol + Hydroperoxide ⇌ H2O + alcohol + Oxidized thiol-containing reductant (R-S-S-R) | cytoplasm | - | WP_002906030.1 or WP_002890386.1 or WP_002913805.1 | -
2-mercaptoethanesulfonate,acetoacetate:NADP+ oxidoreductase | Acetoacetate + Coenzyme M + NADP+ ⇌ CO2 + NADPH + 2-(2-Oxopropylthio)ethanesulfonate | cytoplasm | - | WP_002898019.1 | -
S-Methyl-3-phospho-1-thio-D-glycerate phosphohydrolase | H2O + S-Methyl-3-phospho-1-thio-D-glycerate ⇌ H+ + S-Methyl-1-thio-D-glycerate + phosphate | cytoplasm | - | B819_RS21465 or WP_004188345.1 | -
Sulfate adenyltransferase | ATP + GTP + H2O + sulfate → 5-adenylyl sulfate(2-) + GDP + phosphate + Diphosphate | cytoplasm | 2.7.7.4 | (WP_002915160.1 or B819_RS18305) and B819_RS18300 | -
Taurine dioxygenase | 2-Oxoglutarate + O2 + Taurine → Aminoacetaldehyde + CO2 + H+ + Sulfite + Succinate | cytoplasm | 1.14.11.17 | B819_RS04485 | -
sulfite reductase (NADPH2) | 5 H+ + 3 NADPH + Sulfite → 3 H2O + Hydrogen sulfide + 3 NADP+ | cytoplasm | 1.8.1.2 | 1226115.3.1282_15.peg or 1226115.3.1283_14.peg | -
Thiosulfate thiol sulfurtransferase | 2 Reduced glutathione + thiosulfate(2-) ⇌ Oxidized glutathione + Hydrogen sulfide + Sulfite | cytoplasm | - | WP_002908867.1 | -
Thiosulfate Sulfurtransferase | hydrogen cyanide + thiosulfate(2-) ⇌ H+ + Sulfite + thiocyanate | cytoplasm | 2.8.1.1 | B819_RS21635 | -
FMN-dependent monooxygenase taurine | Reduced FMN + O2 + Taurine → Aminoacetaldehyde + FMN + H2O + H+ + Sulfite | cytoplasm | - | WP_002915347.1 or B819_RS07895 or WP_004191115.1 or B819_RS13540 or WP_004189524.1 or B819_RS18480 | -
AMP,sulfite:thioredoxin-disulfide oxidoreductase(adenosine-5-phosphosulfate-forming) | H2O + Phosphoadenosine phosphosulfate + Reduced thioredoxin → AMP + 2 H+ + phosphate + Sulfite + Oxidized thioredoxin | cytoplasm | 1.8.4.10 | B819_RS18320 and unknown gene | -
Thioredoxin reductase (EC 1.8.1.9) | H+ + NADPH + Oxidized thioredoxin ⇌ NADP+ + Reduced thioredoxin | cytoplasm | 1.8.1.9 | B819_RS07665 | -

Genes: WP_004150915.1, WP_004149836.1, B819_RS19890, WP_002906030.1, WP_002890386.1, WP_002913805.1, WP_002898019.1, B819_RS21465, WP_004188345.1, B819_RS18320, WP_002915160.1, B819_RS18305, B819_RS18300, 1226115.3.1282_15.peg, 1226115.3.1283_14.peg, B819_RS04485, WP_002915347.1, B819_RS07895, WP_004191115.1, B819_RS13540, WP_004189524.1, B819_RS18480, B819_RS21635, B819_RS07665, WP_002908867.1